SRR9275266.asm1 (Gibbons-Lab/2021_microbiome_course_data): Heavy Metal Tolerance
Organism: an organism or community that the file does not name
4 reactions and 2 genes.
The model file names no subsystems; reactions are grouped by the subsystem or pathway that their identifiers have in BiGG, VMH, KEGG or MetaCyc, so a group may be only a fragment of its pathway.

1. Cadmium  Cd2  transport out via proton antiport  cytosolexternal (CD2t5)
   Cadmium [cytosol] + H+ [periplasm] → Cadmium [extracellular space] + H+ [cytosol]
   Genes: k79_309_22 and k79_36_47

2. Cadmium  Cd2  transport out via proton antiport  periplasmexternal (CD2t6)
   Cadmium [periplasm] + H+ [periplasm] → Cadmium [extracellular space] + H+ [cytosol]
   Genes: k79_309_22 and k79_36_47

3. Zinc  Zn2  transport out via proton antiport  cytosolexternal (ZN2t5)
   H+ [periplasm] + Zinc [cytosol] → H+ [cytosol] + Zinc [extracellular space]
   Genes: k79_36_47 or (k79_309_22 and k79_36_47)

4. Zinc  Zn2  transport out via proton antiport  periplasmexternal (ZN2t6)
   H+ [periplasm] + Zinc [periplasm] → H+ [cytosol] + Zinc [extracellular space]
   Genes: k79_36_47 or (k79_309_22 and k79_36_47)